A KEGG organism pathway
Organism: Mastomys coucha (southern multimammate mouse) (Eukaryotes > Animals > Mammals > Rodents) (part 11 of 14)
The steps and any description are KEGG's general ones. This genome's genes are matched to them by orthology.

Further reactions
Dopamine <=> 3-Methoxytyramine. S-Adenosyl-L-methionine + Dopamine <=> S-Adenosyl-L-homocysteine + 3-Methoxytyramine (R04301, EC 2.1.1.6). Catalysed by catechol O-methyltransferase: Comt (116085692), 116102681.
3-Methoxytyramine <=> 3-Methoxy-4-hydroxyphenylacetaldehyde. 3-Methoxytyramine + H2O + Oxygen <=> 3-Methoxy-4-hydroxyphenylacetaldehyde + Hydrogen peroxide + Ammonia (R04890, EC 1.4.3.4). Catalysed by monoamine oxidase: Maoa, Maob.
3-Methoxy-4-hydroxyphenylacetaldehyde <=> Homovanillate. 3-Methoxy-4-hydroxyphenylacetaldehyde + NAD+ + H2O <=> Homovanillate + NADH + H+ (R04888, EC 1.2.1.5). Catalysed by aldehyde dehydrogenase (NAD(P)+): Aldh3a1, 116101389, 116101390, Aldh3b1.
Homovanillate <=> 3,4-Dihydroxyphenylacetate. S-Adenosyl-L-methionine + 3,4-Dihydroxyphenylacetate <=> S-Adenosyl-L-homocysteine + Homovanillate (R03304, EC 2.1.1.6). Catalysed by catechol O-methyltransferase: Comt, 116102681.
3-Methoxy-4-hydroxyphenylacetaldehyde <=> Homovanillate. 3-Methoxy-4-hydroxyphenylacetaldehyde + NADP+ + H2O <=> Homovanillate + NADPH + H+ (R04889, EC 1.2.1.5). Catalysed by aldehyde dehydrogenase (NAD(P)+): Aldh3a1, 116101389, 116101390, Aldh3b1.
gamma-L-Glutamyl-L-cysteine <=> 5-Oxoproline + L-Cysteine (R02743, EC 4.3.2.9). Catalysed by gamma-glutamylcyclotransferase: Ggct (116098953).
5-Oxoproline <=> L-Glutamate. ATP + 5-Oxoproline + 2 H2O <=> ADP + Orthophosphate + L-Glutamate (R00251, EC 3.5.2.9). Catalysed by 5-oxoprolinase (ATP-hydrolysing): Oplah (116074466).
Propanoate <=> Propanoyl-CoA. ATP + Propanoate + CoA <=> AMP + Diphosphate + Propanoyl-CoA (R00925, EC 6.2.1.1, 6.2.1.17). Catalysed by acetyl-CoA synthetase: Acss1, Acss2; propionyl-CoA synthetase: Acss3 (116075655).
D-Tagatose 6-phosphate <=> D-Tagatose 1,6-bisphosphate. D-Tagatose 6-phosphate + ATP <=> D-Tagatose 1,6-bisphosphate + ADP (R03236, EC 2.7.1.11). Catalysed by 6-phosphofructokinase 1: Pfkl, Pfkm, Pfkp.
D-Tagatose 6-phosphate <=> D-Tagatose 1,6-bisphosphate. CTP + D-Tagatose 6-phosphate <=> CDP + D-Tagatose 1,6-bisphosphate (R03237, EC 2.7.1.11). Catalysed by 6-phosphofructokinase 1: Pfkl, Pfkm, Pfkp.
D-Tagatose 6-phosphate <=> D-Tagatose 1,6-bisphosphate. UTP + D-Tagatose 6-phosphate <=> UDP + D-Tagatose 1,6-bisphosphate (R03238, EC 2.7.1.11). Catalysed by 6-phosphofructokinase 1: Pfkl, Pfkm, Pfkp.
D-Tagatose 6-phosphate <=> D-Tagatose 1,6-bisphosphate. ITP + D-Tagatose 6-phosphate <=> IDP + D-Tagatose 1,6-bisphosphate (R03239, EC 2.7.1.11). Catalysed by 6-phosphofructokinase 1: Pfkl, Pfkm, Pfkp.
D-myo-Inositol 1,4,5-trisphosphate <=> 1D-myo-Inositol 1,4-bisphosphate. D-myo-Inositol 1,4,5-trisphosphate + H2O <=> 1D-myo-Inositol 1,4-bisphosphate + Orthophosphate (R03394, EC 3.1.3.56). Catalysed by inositol polyphosphate 5-phosphatase INPP5A: Inpp5a; inositol polyphosphate 5-phosphatase INPP5J/K: Inpp5j, Inpp5k.
1D-myo-Inositol 1,4-bisphosphate <=> myo-Inositol 4-phosphate. 1D-myo-Inositol 1,4-bisphosphate + H2O <=> myo-Inositol 4-phosphate + Orthophosphate (R03393, EC 3.1.3.57). Catalysed by inositol polyphosphate 1-phosphatase: Inpp1.
myo-Inositol 4-phosphate <=> myo-Inositol. myo-Inositol 4-phosphate + H2O <=> myo-Inositol + Orthophosphate (R01186, EC 3.1.3.25). Catalysed by myo-inositol-1(or 4)-monophosphatase: Impa2, Impa1.
D-myo-Inositol 1,4,5-trisphosphate <=> 1D-myo-Inositol 1,3,4,5-tetrakisphosphate. 1D-myo-Inositol 1,3,4,5-tetrakisphosphate + H2O <=> D-myo-Inositol 1,4,5-trisphosphate + Orthophosphate (R03434, EC 3.1.3.62). Catalysed by multiple inositol-polyphosphate phosphatase / 2,3-bisphosphoglycerate 3-phosphatase: 116095796, Minpp1.
1D-myo-Inositol 1,3,4,5-tetrakisphosphate <=> 1D-myo-Inositol 1,3,4-trisphosphate. ATP + 1D-myo-Inositol 1,3,4-trisphosphate <=> ADP + 1D-myo-Inositol 1,3,4,5-tetrakisphosphate (R03428, EC 2.7.1.159). Catalysed by inositol-1,3,4-trisphosphate 5/6-kinase / inositol-tetrakisphosphate 1-kinase: Itpk1.
D-myo-Inositol 1,4,5-trisphosphate <=> 1D-myo-Inositol 1,4,5,6-tetrakisphosphate. ATP + D-myo-Inositol 1,4,5-trisphosphate <=> ADP + 1D-myo-Inositol 1,4,5,6-tetrakisphosphate (R05800, EC 2.7.1.151). Catalysed by inositol-polyphosphate multikinase: Ipmk.
1D-myo-Inositol 1,4,5,6-tetrakisphosphate <=> 1D-myo-Inositol 1,3,4,5,6-pentakisphosphate. ATP + 1D-myo-Inositol 1,4,5,6-tetrakisphosphate <=> ADP + 1D-myo-Inositol 1,3,4,5,6-pentakisphosphate (R05801, EC 2.7.1.151). Catalysed by inositol-polyphosphate multikinase: Ipmk.
Putrescine <=> 4-Aminobutyraldehyde. Putrescine + Oxygen + H2O <=> 4-Aminobutyraldehyde + Ammonia + Hydrogen peroxide (R01151, EC 1.4.3.22). Catalysed by diamine oxidase: 116098863, 116098864, 116098865, 116098866.
4-Aminobutyraldehyde <=> 4-Aminobutanoate. 4-Aminobutyraldehyde + NADP+ + H2O <=> 4-Aminobutanoate + NADPH + H+ (R01986, EC 1.2.1.3). Catalysed by aldehyde dehydrogenase (NAD+): Aldh2, Aldh3a2, Aldh1b1, Aldh16a1; aldehyde dehydrogenase family 9 member A1: Aldh9a1; aldehyde dehydrogenase family 7 member A1: Aldh7a1.
4-Aminobutyraldehyde <=> 4-Aminobutanoate. 4-Aminobutyraldehyde + NAD+ + H2O <=> 4-Aminobutanoate + NADH + H+ (R02549, EC 1.2.1.3). Catalysed by aldehyde dehydrogenase (NAD+): Aldh2, Aldh3a2, Aldh1b1, Aldh16a1; aldehyde dehydrogenase family 9 member A1: Aldh9a1; aldehyde dehydrogenase family 7 member A1: Aldh7a1.
N-Methylputrescine <=> 1-Methylpyrrolinium. N-Methylputrescine + Oxygen + H+ <=> 1-Methylpyrrolinium + Hydrogen peroxide + Ammonia (R04027, EC 1.4.3.21). Catalysed by primary-amine oxidase: Aoc3, Aoc2.
Putrescine <=> N-Acetylputrescine. Acetyl-CoA + Putrescine <=> CoA + N-Acetylputrescine (R01154, EC 2.3.1.57). Catalysed by diamine N-acetyltransferase: Sat2 (116077405), Sat1 (116095115).
Spermidine <=> Spermine. S-Adenosylmethioninamine + Spermidine <=> 5'-Methylthioadenosine + Spermine (R02869, EC 2.5.1.22). Catalysed by spermine synthase: Sms (116090052).
5-Hydroxy-L-tryptophan <=> 5-Hydroxy-N-formylkynurenine. 5-Hydroxy-L-tryptophan + Oxygen <=> 5-Hydroxy-N-formylkynurenine (R02702, EC 1.13.11.52). Catalysed by indoleamine 2,3-dioxygenase: Ido1, Ido2.
5-Hydroxy-N-formylkynurenine <=> 5-Hydroxykynurenine. 5-Hydroxy-N-formylkynurenine + H2O <=> 5-Hydroxykynurenine + Formate (R04911, EC 3.5.1.9). Catalysed by arylformamidase: Afmid.
L-Noradrenaline <=> 3,4-Dihydroxymandelaldehyde. L-Noradrenaline + H2O + Oxygen <=> 3,4-Dihydroxymandelaldehyde + Ammonia + Hydrogen peroxide (R02532, EC 1.4.3.4). Catalysed by monoamine oxidase: Maoa, Maob.
3,4-Dihydroxymandelaldehyde <=> L-Adrenaline. L-Adrenaline + H2O + Oxygen <=> 3,4-Dihydroxymandelaldehyde + Methylamine + Hydrogen peroxide (R02919, EC 1.4.3.4). Catalysed by monoamine oxidase: Maoa, Maob.
L-Adrenaline <=> L-Metanephrine. S-Adenosyl-L-methionine + L-Adrenaline <=> S-Adenosyl-L-homocysteine + L-Metanephrine (R02920, EC 2.1.1.6). Catalysed by catechol O-methyltransferase: Comt, 116102681.
L-Metanephrine <=> 3-Methoxy-4-hydroxyphenylglycolaldehyde. L-Metanephrine + H2O + Oxygen <=> 3-Methoxy-4-hydroxyphenylglycolaldehyde + Hydrogen peroxide + Methylamine (R04894, EC 1.4.3.4). Catalysed by monoamine oxidase: Maoa, Maob.
3-Methoxy-4-hydroxyphenylglycolaldehyde <=> 3-Methoxy-4-hydroxymandelate. 3-Methoxy-4-hydroxyphenylglycolaldehyde + NAD+ + H2O <=> 3-Methoxy-4-hydroxymandelate + NADH + H+ (R04891, EC 1.2.1.5). Catalysed by aldehyde dehydrogenase (NAD(P)+): Aldh3a1, 116101389, 116101390, Aldh3b1.
3-Methoxy-4-hydroxyphenylglycolaldehyde <=> 3-Methoxy-4-hydroxymandelate. 3-Methoxy-4-hydroxyphenylglycolaldehyde + NADP+ + H2O <=> 3-Methoxy-4-hydroxymandelate + NADPH + H+ (R04892, EC 1.2.1.5). Catalysed by aldehyde dehydrogenase (NAD(P)+): Aldh3a1, 116101389, 116101390, Aldh3b1.
3,4-Dihydroxymandelaldehyde <=> 3,4-Dihydroxyphenylethyleneglycol. 3,4-Dihydroxyphenylethyleneglycol + NAD+ <=> 3,4-Dihydroxymandelaldehyde + NADH + H+ (R04880, EC 1.1.1.1). Catalysed by S-(hydroxymethyl)glutathione dehydrogenase / alcohol dehydrogenase: 116093847; alcohol dehydrogenase 1/7: Adh1c, Adh7; alcohol dehydrogenase 6: 116094354; alcohol dehydrogenase 4: 116094355.
3,4-Dihydroxyphenylethyleneglycol <=> 3-Methoxy-4-hydroxyphenylethyleneglycol. S-Adenosyl-L-methionine + 3,4-Dihydroxyphenylethyleneglycol <=> S-Adenosyl-L-homocysteine + 3-Methoxy-4-hydroxyphenylethyleneglycol (R04881, EC 2.1.1.6). Catalysed by catechol O-methyltransferase: Comt, 116102681.
3,4-Dihydroxymandelaldehyde <=> 3,4-Dihydroxymandelate. 3,4-Dihydroxymandelaldehyde + NAD+ + H2O <=> 3,4-Dihydroxymandelate + NADH + H+ (R04882, EC 1.2.1.5). Catalysed by aldehyde dehydrogenase (NAD(P)+): Aldh3a1, 116101389, 116101390, Aldh3b1.
3,4-Dihydroxymandelate <=> 3-Methoxy-4-hydroxymandelate. S-Adenosyl-L-methionine + 3,4-Dihydroxymandelate <=> S-Adenosyl-L-homocysteine + 3-Methoxy-4-hydroxymandelate (R04887, EC 2.1.1.6). Catalysed by catechol O-methyltransferase: Comt, 116102681.
3,4-Dihydroxymandelaldehyde <=> 3,4-Dihydroxymandelate. 3,4-Dihydroxymandelaldehyde + NADP+ + H2O <=> 3,4-Dihydroxymandelate + NADPH + H+ (R04883, EC 1.2.1.5). Catalysed by aldehyde dehydrogenase (NAD(P)+): Aldh3a1, 116101389, 116101390, Aldh3b1.
L-Noradrenaline <=> L-Normetanephrine. S-Adenosyl-L-methionine + L-Noradrenaline <=> S-Adenosyl-L-homocysteine + L-Normetanephrine (R02534, EC 2.1.1.6). Catalysed by catechol O-methyltransferase: Comt, 116102681.
L-Normetanephrine <=> 3-Methoxy-4-hydroxyphenylglycolaldehyde. L-Normetanephrine + H2O + Oxygen <=> 3-Methoxy-4-hydroxyphenylglycolaldehyde + Ammonia + Hydrogen peroxide (R04893, EC 1.4.3.4). Catalysed by monoamine oxidase: Maoa, Maob.
L-Glutamate 5-semialdehyde <=> L-Glutamate. L-Glutamate 5-semialdehyde + NAD+ + H2O <=> L-Glutamate + NADH + H+ (R00245, EC 1.2.1.88). Catalysed by 1-pyrroline-5-carboxylate dehydrogenase: Aldh4a1.
3'-Phosphoadenylyl sulfate <=> Adenylyl sulfate. 3'-Phosphoadenylyl sulfate + H2O <=> Adenylyl sulfate + Orthophosphate (R00508, EC 3.1.3.7). Catalysed by 3'(2'), 5'-bisphosphate nucleotidase: Bpnt1 (116068416); Golgi-resident PAP phosphatase: Bpnt2 (116088112).
D-Galactose <=> Galactitol. D-Galactose + NADH + H+ <=> Galactitol + NAD+ (R01093, EC 1.1.1.21). Catalysed by aldehyde reductase: Akr1b1, 116098704, 116098705, 116098706.
D-Galactose <=> Galactitol. D-Galactose + NADPH + H+ <=> Galactitol + NADP+ (R01095, EC 1.1.1.21). Catalysed by aldehyde reductase: Akr1b1, 116098704, 116098705, 116098706.
UDP-alpha-D-galactose <=> Lactose. UDP-alpha-D-galactose + D-Glucose <=> UDP + Lactose (R00503, EC 2.4.1.22). Catalysed by alpha-lactalbumin: Lalba (116080939); beta-1,4-galactosyltransferase 1: B4galt1; beta-1,4-galactosyltransferase 2: B4galt2.
Lactose <=> alpha-D-Glucose + D-Galactose. Lactose + H2O <=> alpha-D-Glucose + D-Galactose (R01678, EC 3.2.1.108, 3.2.1.23). Catalysed by lactase-phlorizin hydrolase: Lct (116098602); beta-galactosidase: Glb1.
Raffinose <=> Sucrose. Raffinose + H2O <=> D-Galactose + Sucrose (R01103, EC 3.2.1.22). Catalysed by alpha-galactosidase: Gla (116088640).
Melibiose <=> D-Glucose. Melibiose + H2O <=> D-Galactose + D-Glucose (R01101, EC 3.2.1.22). Catalysed by alpha-galactosidase: Gla.
D-Gal alpha 1->6D-Gal alpha 1->6D-Glucose <=> D-Galactose. D-Gal alpha 1->6D-Gal alpha 1->6D-Glucose + H2O <=> D-Galactose + Melibiose (R05549, EC 3.2.1.22). Catalysed by alpha-galactosidase: Gla.
Raffinose <=> Stachyose. Stachyose + H2O <=> Raffinose + D-Galactose (R03634, EC 3.2.1.22). Catalysed by alpha-galactosidase: Gla.
1-Alkyl-2-acylglycerol <=> 1-Alkyl-2-acylglycerophosphoethanolamine. CDP-ethanolamine + 1-Alkyl-2-acylglycerol <=> CMP + 1-Alkyl-2-acylglycerophosphoethanolamine (R06364, EC 2.7.8.1). Catalysed by ethanolaminephosphotransferase: Selenoi; choline/ethanolamine phosphotransferase: Cept1.
sn-Glycerol 3-phosphate <=> Glycerone phosphate. sn-Glycerol 3-phosphate + NAD+ <=> Glycerone phosphate + NADH + H+ (R00842, EC 1.1.1.8). Catalysed by glycerol-3-phosphate dehydrogenase (NAD+): Gpd1l (116072904), Gpd1 (116079718), 116097418.
sn-Glycerol 3-phosphate <=> Glycerol. ATP + Glycerol <=> ADP + sn-Glycerol 3-phosphate (R00847, EC 2.7.1.30). Catalysed by glycerol kinase: Gk2 (116067874), Gk (116086499).
sn-Glycerol 3-phosphate <=> Glycerone phosphate. sn-Glycerol 3-phosphate + FAD <=> Glycerone phosphate + FADH2 (R00848, EC 1.1.5.3). Catalysed by glycerol-3-phosphate dehydrogenase: Gpd2 (116090189).
Acylglycerone phosphate <=> O-Alkylglycerone phosphate. Acylglycerone phosphate + Long-chain alcohol <=> O-Alkylglycerone phosphate + Long-chain acid anion (R04311, EC 2.5.1.26). Catalysed by alkyldihydroxyacetonephosphate synthase: Agps (116090339).
1-Alkyl-2-acetyl-sn-glycerol <=> 2-Acetyl-1-alkyl-sn-glycero-3-phosphocholine. CDP-choline + 1-Alkyl-2-acetyl-sn-glycerol <=> CMP + 2-Acetyl-1-alkyl-sn-glycero-3-phosphocholine (R04321, EC 2.7.8.2). Catalysed by diacylglycerol cholinephosphotransferase: Chpt1; choline/ethanolamine phosphotransferase: Cept1.
2-Acetyl-1-alkyl-sn-glycero-3-phosphocholine <=> 1-Organyl-2-lyso-sn-glycero-3-phosphocholine. Acetyl-CoA + 1-Organyl-2-lyso-sn-glycero-3-phosphocholine <=> CoA + 2-Acetyl-1-alkyl-sn-glycero-3-phosphocholine (R03437, EC 2.3.1.67). Catalysed by lysophosphatidylcholine acyltransferase / lyso-PAF acetyltransferase: Lpcat2 (116069869), 116070787, Lpcat1 (116083122); lysophospholipid acyltransferase: Lpcat4 (116090637).
1-Organyl-2-lyso-sn-glycero-3-phosphocholine <=> 1-Radyl-2-acyl-sn-glycero-3-phosphocholine. Acyl-CoA + 1-Organyl-2-lyso-sn-glycero-3-phosphocholine <=> CoA + 1-Radyl-2-acyl-sn-glycero-3-phosphocholine (R03438, EC 2.3.1.23). Catalysed by lysophosphatidylcholine acyltransferase / lyso-PAF acetyltransferase: Lpcat2, 116070787, Lpcat1.
1-Organyl-2-lyso-sn-glycero-3-phosphocholine <=> 1-Radyl-2-acyl-sn-glycero-3-phosphocholine. 1-Radyl-2-acyl-sn-glycero-3-phosphocholine + H2O <=> 1-Organyl-2-lyso-sn-glycero-3-phosphocholine + Carboxylate (R07387, EC 3.1.1.4). Catalysed by secretory phospholipase A2: Pla2g3, Pla2g1b, Pla2g12b, 116085596, Pla2g12a, Pla2g2e, Pla2g2c, Pla2g2f, Pla2g2d, Pla2g5, Pla2g2a; phospholipase B1, membrane-associated: Plb1; cytosolic phospholipase A2: Pla2g4b, Pla2g4e, Pla2g4f, Pla2g4d, Pla2g4c, Pla2g4a; calcium-independent phospholipase A2: Pla2g6; HRAS-like suppressor 3: 116103494.
2-Acetyl-1-alkyl-sn-glycero-3-phosphocholine <=> 1-Organyl-2-lyso-sn-glycero-3-phosphocholine. 2-Acetyl-1-alkyl-sn-glycero-3-phosphocholine + H2O <=> 1-Organyl-2-lyso-sn-glycero-3-phosphocholine + Acetate (R04452, EC 3.1.1.47). Catalysed by platelet-activating factor acetylhydrolase: Pla2g7 (116074347), Pafah2 (116096809); platelet-activating factor acetylhydrolase IB subunit alpha: Pafah1b1 (116078079); platelet-activating factor acetylhydrolase IB subunit beta/gamma: Pafah1b2 (116072190), Pafah1b3 (116101845).
1,2-Diacyl-sn-glycerol <=> Phosphatidate. ATP + 1,2-Diacyl-sn-glycerol <=> ADP + Phosphatidate (R02240, EC 2.7.1.107). Catalysed by diacylglycerol kinase (ATP): Dgkq (116068103), Dgka (116075962), Dgke (116076851), Dgkb (116079750), Dgkh (116085078), Dgkg (116085747), Dgkd (116088727), Dgkz (116090489), Dgkk (116090912), Dgki (116098733).
N-Acetyl-D-glucosamine 6-phosphate <=> D-Glucosamine 6-phosphate. N-Acetyl-D-glucosamine 6-phosphate + H2O <=> D-Glucosamine 6-phosphate + Acetate (R02059, EC 3.5.1.25). Catalysed by N-acetylglucosamine-6-phosphate deacetylase: Amdhd2 (116078191).
cis-4-Hydroxy-D-proline <=> 1-Pyrroline-4-hydroxy-2-carboxylate. cis-4-Hydroxy-D-proline + Oxygen <=> 1-Pyrroline-4-hydroxy-2-carboxylate + Hydrogen peroxide (R04221, EC 1.4.3.3). Catalysed by D-amino-acid oxidase: Dao.
3-(Methylthio)propanoate <=> 1,2-Dihydroxy-5-(methylthio)pent-1-en-3-one. 1,2-Dihydroxy-5-(methylthio)pent-1-en-3-one + Oxygen <=> 3-(Methylthio)propanoate + Formate + CO (R07363, EC 1.13.11.53). Catalysed by 1,2-dihydroxy-3-keto-5-methylthiopentene dioxygenase: Adi1.
Ethylene oxide <=> Ethylene glycol. Ethylene oxide + H2O <=> Ethylene glycol (R05842, EC 3.3.2.10). Catalysed by soluble epoxide hydrolase / lipid-phosphate phosphatase: Ephx2 (116084507).
Phytic acid <=> 1-Diphosinositol pentakisphosphate. ATP + Phytic acid <=> ADP + 1-Diphosinositol pentakisphosphate (R05799, EC 2.7.4.24). Catalysed by inositol-hexakisphosphate/diphosphoinositol-pentakisphosphate 1-kinase: Ppip5k2 (116088827), Ppip5k1 (116090793).
1-Diphosinositol pentakisphosphate <=> 1D-myo-Inositol 1,5-bis(diphosphate) 2,3,4,6-tetrakisphosphate. ATP + 1-Diphosinositol pentakisphosphate <=> ADP + 1D-myo-Inositol 1,5-bis(diphosphate) 2,3,4,6-tetrakisphosphate (R10548, EC 2.7.4.21). Catalysed by inositol-hexakisphosphate 5-kinase: Ip6k1 (116072016), Ip6k2 (116072135), Ip6k3 (116074783).
Phytic acid <=> 5-PP-InsP5. ATP + Phytic acid <=> ADP + 5-PP-InsP5 (R09087, EC 2.7.4.21). Catalysed by inositol-hexakisphosphate 5-kinase: Ip6k1, Ip6k2, Ip6k3.
5-PP-InsP5 <=> 1D-myo-Inositol 1,5-bis(diphosphate) 2,3,4,6-tetrakisphosphate. ATP + 5-PP-InsP5 <=> ADP + 1D-myo-Inositol 1,5-bis(diphosphate) 2,3,4,6-tetrakisphosphate (R08964, EC 2.7.4.24). Catalysed by inositol-hexakisphosphate/diphosphoinositol-pentakisphosphate 1-kinase: Ppip5k2, Ppip5k1.
Calcidiol <=> Secalciferol. Calcidiol + 2 Reduced adrenal ferredoxin + 2 H+ + Oxygen <=> Secalciferol + 2 Oxidized adrenal ferredoxin + H2O (R09516, EC 1.14.15.16). Catalysed by vitamin D3 24-hydroxylase: 116091462.
Calcitriol <=> Calcitetrol. Calcitriol + 2 Reduced adrenal ferredoxin + 2 H+ + Oxygen <=> Calcitetrol + 2 Oxidized adrenal ferredoxin + H2O (R09515, EC 1.14.15.16). Catalysed by vitamin D3 24-hydroxylase: 116091462.
1-Acylglycerol <=> 1-Acyl-sn-glycerol 3-phosphate. ATP + 1-Acylglycerol <=> ADP + 1-Acyl-sn-glycerol 3-phosphate (R02757, EC 2.7.1.94). Catalysed by acylglycerol kinase: Agk (116098780).
1-Acylglycerol <=> 1,2-Diacyl-sn-glycerol. Acyl-CoA + 1-Acylglycerol <=> CoA + 1,2-Diacyl-sn-glycerol (R03755, EC 2.3.1.22). Catalysed by 2-acylglycerol O-acyltransferase 2: Mogat2 (116100656), Mogat3 (116104679); 2-acylglycerol O-acyltransferase 1: Mogat1 (116089244).
1-Acylglycerol <=> 1,2-Diacyl-sn-glycerol. 2,3-Dehydroacyl-CoA + 1-Acylglycerol <=> CoA + 1,2-Diacyl-sn-glycerol (R03756, EC 2.3.1.22). Catalysed by 2-acylglycerol O-acyltransferase 2: Mogat2, Mogat3; 2-acylglycerol O-acyltransferase 1: Mogat1.
Lactosylceramide <=> Globotriaosylceramide. H2O + Globotriaosylceramide <=> D-Galactose + Lactosylceramide (R05961, EC 3.2.1.22). Catalysed by alpha-galactosidase: Gla.
Globotriaosylceramide <=> Globoside. H2O + Globoside <=> N-Acetyl-D-galactosamine + Globotriaosylceramide (R05963, EC 3.2.1.52). Catalysed by hexosaminidase: Hexa, Hexb.
Globoside <=> Galactosylgloboside. UDP-D-galactose + Globoside <=> UDP + Galactosylgloboside (R05964, EC 2.4.1.-). Catalysed by beta-1,3-galactosyltransferase 5: B3galt5.
Galactosylgloboside <=> Monosialylgalactosylgloboside. CMP-N-acetylneuraminate + Galactosylgloboside <=> CMP + Monosialylgalactosylgloboside (R05967, EC 2.4.3.2). Catalysed by beta-galactoside alpha-2,3-sialyltransferase (sialyltransferase 4A): St3gal1; beta-galactoside alpha-2,3-sialyltransferase (sialyltransferase 4B): St3gal2.
Monosialylgalactosylgloboside <=> V3(NeuAc)2-Gb5Cer. Monosialylgalactosylgloboside + CMP-N-acetylneuraminate <=> V3(NeuAc)2-Gb5Cer + CMP (R13175, EC 2.4.3.8). Catalysed by alpha-N-acetylneuraminate alpha-2,8-sialyltransferase (sialyltransferase 8A): St8sia1.
Globoside <=> IV4-alpha-Gal-Gb4Cer. UDP-D-galactose + Globoside <=> UDP + IV4-alpha-Gal-Gb4Cer (R11376, EC 2.4.1.228). Catalysed by lactosylceramide 4-alpha-galactosyltransferase: A4galt.
IV4-alpha-Gal-Gb4Cer <=> NORint. UDP-N-acetyl-D-galactosamine + IV4-alpha-Gal-Gb4Cer <=> UDP + NORint (R11379, EC 2.4.1.79). Catalysed by galactosylgalactosylglucosylceramide beta-D-acetylgalactosaminyltransferase: B3galnt1.
NORint <=> NOR2 antigen. UDP-D-galactose + NORint <=> UDP + NOR2 antigen (R11377, EC 2.4.1.228). Catalysed by lactosylceramide 4-alpha-galactosyltransferase: A4galt.
Lactosylceramide <=> iGb3-Cer. UDP-D-galactose + Lactosylceramide <=> UDP + iGb3-Cer (R11320, EC 2.4.1.87). Catalysed by alpha-1,3-galactosyltransferase 2: A3galt2 (116096681).
GM3 <=> GM2. UDP-N-acetyl-D-galactosamine + GM3 <=> UDP + GM2 (R05939, EC 2.4.1.92). Catalysed by (N-Acetylneuraminyl)-galactosylglucosylceramide N-acetylgalactosaminyltransferase: B4galnt1 (116075819).
GM2 <=> GM1. UDP-D-galactose + GM2 <=> UDP + GM1 (R05941, EC 2.4.1.62). Catalysed by ganglioside galactosyltransferase: B3galt4 (116074540).
GM1 <=> GD1a. CMP-N-acetylneuraminate + GM1 <=> CMP + GD1a (R05942, EC 2.4.3.2). Catalysed by beta-galactoside alpha-2,3-sialyltransferase (sialyltransferase 4A): St3gal1; beta-galactoside alpha-2,3-sialyltransferase (sialyltransferase 4B): St3gal2.
GD1a <=> GT1a. CMP-N-acetylneuraminate + GD1a <=> CMP + GT1a (R05943, EC 2.4.3.-). Catalysed by alpha-N-acetyl-neuraminate alpha-2,8-sialyltransferase (sialyltransferase 8E): St8sia5.
GM2 <=> GM1. GM1 + H2O <=> GM2 + D-Galactose (R06010, EC 3.2.1.23). Catalysed by beta-galactosidase: Glb1.
GM3 <=> GM2. GM2 + H2O <=> GM3 + N-Acetyl-D-galactosamine (R06004, EC 3.2.1.52). Catalysed by hexosaminidase: Hexa, Hexb.
GD3 <=> GD2. UDP-N-acetyl-D-galactosamine + GD3 <=> UDP + GD2 (R05946, EC 2.4.1.92). Catalysed by (N-Acetylneuraminyl)-galactosylglucosylceramide N-acetylgalactosaminyltransferase: B4galnt1.
GD2 <=> GD1b. UDP-D-galactose + GD2 <=> UDP + GD1b (R05948, EC 2.4.1.62). Catalysed by ganglioside galactosyltransferase: B3galt4.
GD1b <=> GT1b. CMP-N-acetylneuraminate + GD1b <=> CMP + GT1b (R05949, EC 2.4.3.2). Catalysed by beta-galactoside alpha-2,3-sialyltransferase (sialyltransferase 4A): St3gal1; beta-galactoside alpha-2,3-sialyltransferase (sialyltransferase 4B): St3gal2.
GT1b <=> GQ1b. CMP-N-acetylneuraminate + GT1b <=> CMP + GQ1b (R05950, EC 2.4.99.-). Catalysed by alpha-N-acetyl-neuraminate alpha-2,8-sialyltransferase (sialyltransferase 8E): St8sia5.
GT3 <=> GT2. UDP-N-acetyl-D-galactosamine + GT3 <=> UDP + GT2 (R05952, EC 2.4.1.92). Catalysed by (N-Acetylneuraminyl)-galactosylglucosylceramide N-acetylgalactosaminyltransferase: B4galnt1.
GT2 <=> GT1c. UDP-D-galactose + GT2 <=> UDP + GT1c (R05953, EC 2.4.1.62). Catalysed by ganglioside galactosyltransferase: B3galt4.
Choline phosphate <=> Choline. Choline phosphate + H2O <=> Choline + Orthophosphate (R06871, EC 3.1.3.75). Catalysed by phosphoethanolamine/phosphocholine phosphatase: Phospho1 (116078181).
Phosphatidylethanolamine <=> Phosphatidate. Phosphatidylethanolamine + H2O <=> Ethanolamine + Phosphatidate (R02051, EC 3.1.4.4). Catalysed by phospholipase D1/2: Pld2, Pld1; phospholipase D3/4: Pld4, Pld3.
Phosphatidylethanolamine <=> Phosphatidylserine. Phosphatidylethanolamine + L-Serine <=> Phosphatidylserine + Ethanolamine (R07376, EC 2.7.8.29). Catalysed by phosphatidylserine synthase 2: Ptdss2 (116103204).
CDP-diacylglycerol <=> Phosphatidylglycerophosphate. CDP-diacylglycerol + sn-Glycerol 3-phosphate <=> CMP + Phosphatidylglycerophosphate (R01801, EC 2.7.8.5). Catalysed by CDP-diacylglycerol---glycerol-3-phosphate 3-phosphatidyltransferase: Pgs1 (116079148).
CDP-diacylglycerol + Phosphatidylglycerol <=> Cardiolipin. Phosphatidylglycerol + CDP-diacylglycerol <=> Cardiolipin + CMP (R02030, EC 2.7.8.41). Catalysed by cardiolipin synthase (CMP-forming): Crls1 (116090989).
D-Glucose 6-phosphate <=> D-Glucose. ATP + D-Glucose <=> ADP + D-Glucose 6-phosphate (R00299, EC 2.7.1.1, 2.7.1.2). Catalysed by hexokinase: Hkdc1, Hk1, Hk3, Hk2; glucokinase: Gck.
D-Glucose 6-phosphate <=> D-Glucose. D-Glucose 6-phosphate + H2O <=> D-Glucose + Orthophosphate (R00303, EC 3.1.3.9). Catalysed by glucose-6-phosphatase: G6pc3, G6pc1, G6pc2.
D-Glucose 6-phosphate <=> D-Fructose 6-phosphate (R00771, EC 5.3.1.9). Catalysed by glucose-6-phosphate isomerase: Gpi.
D-Glucose 6-phosphate <=> 1D-myo-Inositol 3-phosphate (R07324, EC 5.5.1.4). Catalysed by myo-inositol-1-phosphate synthase: Isyna1 (116069475).
D-Ornithine <=> 5-Amino-2-oxopentanoic acid. D-Ornithine + H2O + Oxygen <=> 5-Amino-2-oxopentanoic acid + Ammonia + Hydrogen peroxide (R02457, EC 1.4.3.3). Catalysed by D-amino-acid oxidase: Dao.
Lactosylceramide <=> Glucosylceramide. Lactosylceramide + H2O <=> Glucosylceramide + D-Galactose (R03355, EC 3.2.1.23). Catalysed by beta-galactosidase: Glb1.
Lactosylceramide <=> GA2. UDP-N-acetyl-D-galactosamine + Lactosylceramide <=> UDP + GA2 (R05938, EC 2.4.1.92). Catalysed by (N-Acetylneuraminyl)-galactosylglucosylceramide N-acetylgalactosaminyltransferase: B4galnt1.
GA2 <=> Asialo-GM1. UDP-D-galactose + GA2 <=> UDP + Asialo-GM1 (R05956, EC 2.4.1.62). Catalysed by ganglioside galactosyltransferase: B3galt4.
Asialo-GM1 <=> GM1b. CMP-N-acetylneuraminate + Asialo-GM1 <=> CMP + GM1b (R05957, EC 2.4.3.2). Catalysed by beta-galactoside alpha-2,3-sialyltransferase (sialyltransferase 4A): St3gal1; beta-galactoside alpha-2,3-sialyltransferase (sialyltransferase 4B): St3gal2.
GM1b <=> GD1c. CMP-N-acetylneuraminate + GM1b <=> CMP + GD1c (R05958). Catalysed by alpha-N-acetyl-neuraminate alpha-2,8-sialyltransferase (sialyltransferase 8E): St8sia5.
Lactosylceramide <=> Lactosylceramide sulfate. 3'-Phosphoadenylyl sulfate + Lactosylceramide <=> Adenosine 3',5'-bisphosphate + Lactosylceramide sulfate (R12960, EC 2.8.2.11). Catalysed by galactosylceramide sulfotransferase: Gal3st1.
Lactosylceramide sulfate <=> Gangliotriaosylceramide-II3 sulfate. UDP-N-acetyl-D-galactosamine + Lactosylceramide sulfate <=> UDP + Gangliotriaosylceramide-II3 sulfate (R12962, EC 2.4.1.92). Catalysed by (N-Acetylneuraminyl)-galactosylglucosylceramide N-acetylgalactosaminyltransferase: B4galnt1.
Lactosylceramide sulfate <=> Gangliotriaosylceramide-II3 sulfate. Gangliotriaosylceramide-II3 sulfate + H2O <=> Lactosylceramide sulfate + N-Acetyl-D-galactosamine (R12963, EC 3.2.1.52). Catalysed by hexosaminidase: Hexa, Hexb.
Lactosylceramide <=> Lactosylceramide sulfate. Lactosylceramide sulfate + H2O <=> Lactosylceramide + Sulfate (R12961, EC 3.1.6.8). Catalysed by arylsulfatase A: Arsa.
Glutathione <=> Cys-Gly. Glutathione + H2O <=> Cys-Gly + L-Glutamate (R00494, EC 3.4.19.13). Catalysed by gamma-glutamyltranspeptidase / glutathione hydrolase: Ggt6 (116076858), Ggt7 (116091239); gamma-glutamyltranspeptidase / glutathione hydrolase / leukotriene-C4 hydrolase: Ggt5 (116074528), Ggt1 (116074964).
Cys-Gly <=> Glycine + L-Cysteine. Cys-Gly + H2O <=> L-Cysteine + Glycine (R00899, EC 3.4.11.1, 3.4.11.2). Catalysed by aminopeptidase N: Anpep (116102445); cytosol aminopeptidase: Lap3 (116070725).
Glutathione <=> (5-L-Glutamyl)-L-amino acid. Glutathione + L-Amino acid <=> Cys-Gly + (5-L-Glutamyl)-L-amino acid (R01262, EC 2.3.2.2). Catalysed by gamma-glutamyltranspeptidase / glutathione hydrolase: Ggt6, Ggt7; gamma-glutamyltranspeptidase / glutathione hydrolase / leukotriene-C4 hydrolase: Ggt5, Ggt1.
(5-L-Glutamyl)-L-amino acid <=> 5-Oxoproline. (5-L-Glutamyl)-L-amino acid <=> 5-Oxoproline + L-Amino acid (R03749, EC 4.3.2.9). Catalysed by gamma-glutamylcyclotransferase: Ggct.
Glutathione <=> R-S-Glutathione. RX + Glutathione <=> Halide + R-S-Glutathione (R03522, EC 2.5.1.18). Catalysed by glutathione S-transferase: 116072429, 116073113, 116073652, 116074573, 116075113, 116075114, 116075218, 116088230, 116088231, 116088234, 116089092, 116089388, Gstm3 (116093604), 116093606, 116093607, 116093608, 116093609, 116093611, 116093612, Mgst2 (116094014), 116094251, Mgst1 (116099738), Mgst3 (116103068), Gsto1 (116103974), 116103975; prostaglandin-H2 D-isomerase / glutathione transferase: Hpgds (116099006); glutathione S-transferase kappa 1: Gstk1 (116098079); glutathione S-transferase P: 116100999, 116101000; glutathione transferase: Lancl1 (116088529).
R-S-Glutathione <=> R-S-Cysteinylglycine. R-S-Glutathione + H2O <=> R-S-Cysteinylglycine + L-Glutamate (R03916, EC 2.3.2.2). Catalysed by gamma-glutamyltranspeptidase / glutathione hydrolase: Ggt6, Ggt7; gamma-glutamyltranspeptidase / glutathione hydrolase / leukotriene-C4 hydrolase: Ggt5, Ggt1.
R-S-Cysteinylglycine <=> S-Substituted L-cysteine. R-S-Cysteinylglycine + H2O <=> S-Substituted L-cysteine + Glycine (R04951, EC 3.4.11.1, 3.4.11.2). Catalysed by aminopeptidase N: Anpep; cytosol aminopeptidase: Lap3.
S-Substituted L-cysteine <=> S-Substituted N-acetyl-L-cysteine. Acetyl-CoA + S-Substituted L-cysteine <=> CoA + S-Substituted N-acetyl-L-cysteine (R04950, EC 2.3.1.80). Catalysed by N-acetyltransferase 8: Nat8 (116098219), 116098220, 116098221, 116099166, 116099167, 116099169, 116099949.
Glutathione disulfide <=> Glutathione. 2 Glutathione + NADP+ <=> Glutathione disulfide + NADPH + H+ (R00115, EC 1.8.1.7). Catalysed by glutathione reductase (NADPH): Gsr (116069130).
Glutathione <=> 5-Oxoproline + Cys-Gly. Glutathione <=> Cys-Gly + 5-Oxoproline (R11861, EC 4.3.2.7). Catalysed by glutathione-specific gamma-glutamylcyclotransferase: Chac2 (116070561), Chac1 (116092329).

The pathway described above: Metabolic pathways - Mastomys coucha (southern multimammate mouse)
KEGG pathway mcoc01100
